De Novo Triacylglycerol Biosynthesis TG(24:1(15Z)/18:1(9Z)/22:4(7Z,10Z,13Z,16Z)) (PW138914)

Organism: Mus musculus
Category: Metabolic
Propagated by homology from PW024787

Description
A triglyceride (TG, triacylglycerol, TAG, or triacylglyceride) is an ester derived from glycerol and three fatty acids. Triglycerides are the main constituents of body fat in humans and other animals, as well as vegetable fat. They are also present in the blood to enable the bidirectional transference of adipose fat and blood glucose from the liver, and are a major component of human skin oils. (Wikipedia) De novo biosynthesis of triglycerides is also known as the phosphatidic acid pathway, and it is mainly associated with the liver and adipose tissue. All membrane-localized enzymes are coloured dark green in the image. First, dihydroxyacetone phosphate (or glycerone phosphate) from glycolysis is used by the cytosolic enzyme glycerol-3-phosphate dehydrogenase [NAD(+)] to synthesize sn-glycerol 3-phosphate. Second, the mitochondrial outer membrane enzyme glycerol-3-phosphate acyltransferase esterifies an acyl-group to the sn-1 position of sn-glycerol 3-phosphate to form 1-acyl-sn-glycerol 3-phosphate (lysophosphatidic acid or LPA). The next three steps are localized to the endoplasmic reticulum membrane. The enzyme 1-acyl-sn-glycerol-3-phosphate acyltransferase converts LPA into phosphatidic acid (1,2-diacyl-sn-glycerol 3-phosphate) by esterifying an acyl-group to the sn-2 position of the glycerol backbone. Next, magnesium-dependent phosphatidate phosphatase catalyzes the conversion of phosphatidic acid into diacylglycerol. Last, the enzyme diacylglycerol O-acyltransferase synthesizes triacylglycerol from diacylglycerol and a fatty acyl-CoA.

Reactions among these elements
1. Dihydroxyacetone phosphate + NADH => Glycerol 3-phosphate + NAD; catalyst: Glycerol-3-phosphate dehydrogenase [NAD(+)], cytoplasmic (Gpd1)
2. Nervonoyl-CoA + Glycerol 3-phosphate => Coenzyme A + LysoPA(24:1(15Z)/0:0); catalyst: Glycerol-3-phosphate acyltransferase (Gpam)
3. LysoPA(24:1(15Z)/0:0) + Oleoyl-CoA => Coenzyme A + PA(24:1(15Z)/18:1(9Z)); catalyst: 1-Acyl-sn-glycerol-3-phosphate acyltransferase
4. PA(24:1(15Z)/18:1(9Z)) + Water => DG(24:1(15Z)/18:1(9Z)/0:0) + Phosphate; catalyst: Phosphatidate phosphatase
5. DG(24:1(15Z)/18:1(9Z)/0:0) + Adrenoyl-CoA => TG(24:1(15Z)/18:1(9Z)/22:4(7Z,10Z,13Z,16Z)) + Coenzyme A; catalyst: Diacylglycerol O-acyltransferase

Proteins
Glycerol-3-phosphate dehydrogenase [NAD(+)], cytoplasmic (Gpd1, P13707); Glycerol-3-phosphate dehydrogenase [NAD(+)], cytoplasmic (Gpd1, Q5DTS5); Glycerol-3-phosphate acyltransferase; 1-acyl-sn-glycerol-3-phosphate acyltransferase

Genes in the diagram
Gpam, Agpat1, Lpin1, Dgat1

Metabolites
Adrenoyl-CoA; Coenzyme A; DG(24:1(15Z)/18:1(9Z)/0:0); Dihydroxyacetone phosphate; Glycerol 3-phosphate; Hydrogen Ion; LysoPA(24:1(15Z)/0:0); NAD; NADH; Nervonoyl-CoA; Oleoyl-CoA; PA(24:1(15Z)/18:1(9Z)); Phosphate; TG(24:1(15Z)/18:1(9Z)/22:4(7Z,10Z,13Z,16Z)); Water